Metabolic pathways - Mycolicibacterium gilvum PYR-GCK (part 1 of 9)
KEGG pathway mgi01100
Organism: Mycolicibacterium gilvum PYR-GCK (Prokaryotes > Bacteria > Actinomycetota > Mycolicibacterium)
The steps and any description are KEGG's general ones. This genome's genes are matched to them by orthology.
Class: Pathway map

Fatty acid biosynthesis, elongation (module M00083, complete in this genome)
1. Acetyl-[acyl-carrier protein] + Malonyl-[acyl-carrier protein] <=> Acetoacetyl-[acp]. Acetyl-[acyl-carrier protein] + Malonyl-[acyl-carrier protein] <=> Acetoacetyl-[acp] + CO2 + Acyl-carrier protein (R04355, EC 2.3.1.-). Catalysed by fatty acid synthase, bacteria type: Mflv_2532.
2. Acetoacetyl-[acp] <=> (3R)-3-Hydroxybutanoyl-[acyl-carrier protein]. (3R)-3-Hydroxybutanoyl-[acyl-carrier protein] + NADP+ <=> Acetoacetyl-[acp] + NADPH + H+ (R04533, EC 1.1.1.100, 2.3.1.-). Catalysed by 3-oxoacyl-[acyl-carrier protein] reductase: Mflv_0412, Mflv_1235, Mflv_1832, Mflv_2071, Mflv_2424, Mflv_4369; fatty acid synthase, bacteria type: Mflv_2532.
3. (3R)-3-Hydroxybutanoyl-[acyl-carrier protein] <=> But-2-enoyl-[acyl-carrier protein]. (3R)-3-Hydroxybutanoyl-[acyl-carrier protein] <=> But-2-enoyl-[acyl-carrier protein] + H2O (R04428, EC 2.3.1.-). Catalysed by fatty acid synthase, bacteria type: Mflv_2532.
4. But-2-enoyl-[acyl-carrier protein] <=> Butyryl-[acp]. Butyryl-[acp] + NAD+ <=> But-2-enoyl-[acyl-carrier protein] + NADH + H+ (R04429, EC 1.3.1.9, 2.3.1.-). Catalysed by enoyl-[acyl-carrier protein] reductase II: Mflv_1222; fatty acid synthase, bacteria type: Mflv_2532.
5. Butyryl-[acp] + Malonyl-[acyl-carrier protein] <=> 3-Oxohexanoyl-[acp]. Butyryl-[acp] + Malonyl-[acyl-carrier protein] <=> 3-Oxohexanoyl-[acp] + CO2 + Acyl-carrier protein (R04952, EC 2.3.1.-). Catalysed by fatty acid synthase, bacteria type: Mflv_2532.
6. 3-Oxohexanoyl-[acp] <=> (3R)-3-Hydroxyhexanoyl-[acyl-carrier protein]. (3R)-3-Hydroxyhexanoyl-[acyl-carrier protein] + NADP+ <=> 3-Oxohexanoyl-[acp] + NADPH + H+ (R04953, EC 1.1.1.100, 2.3.1.-). Catalysed by 3-oxoacyl-[acyl-carrier protein] reductase: Mflv_0412, Mflv_1235, Mflv_1832, Mflv_2071, Mflv_2424, Mflv_4369; fatty acid synthase, bacteria type: Mflv_2532.
7. (3R)-3-Hydroxyhexanoyl-[acyl-carrier protein] <=> trans-Hex-2-enoyl-[acp]. (3R)-3-Hydroxyhexanoyl-[acyl-carrier protein] <=> trans-Hex-2-enoyl-[acp] + H2O (R04954, EC 2.3.1.-). Catalysed by fatty acid synthase, bacteria type: Mflv_2532.
8. trans-Hex-2-enoyl-[acp] <=> Hexanoyl-[acp]. Hexanoyl-[acp] + NAD+ <=> trans-Hex-2-enoyl-[acp] + NADH + H+ (R04955, EC 1.3.1.9, 2.3.1.-). Catalysed by enoyl-[acyl-carrier protein] reductase II: Mflv_1222; fatty acid synthase, bacteria type: Mflv_2532.
9. Hexanoyl-[acp] + Malonyl-[acyl-carrier protein] <=> 3-Oxooctanoyl-[acp]. Hexanoyl-[acp] + Malonyl-[acyl-carrier protein] <=> 3-Oxooctanoyl-[acp] + CO2 + Acyl-carrier protein (R04957, EC 2.3.1.-). Catalysed by fatty acid synthase, bacteria type: Mflv_2532.
10. 3-Oxooctanoyl-[acp] <=> (3R)-3-Hydroxyoctanoyl-[acyl-carrier protein]. (3R)-3-Hydroxyoctanoyl-[acyl-carrier protein] + NADP+ <=> 3-Oxooctanoyl-[acp] + NADPH + H+ (R04536, EC 1.1.1.100, 2.3.1.-). Catalysed by 3-oxoacyl-[acyl-carrier protein] reductase: Mflv_0412, Mflv_1235, Mflv_1832, Mflv_2071, Mflv_2424, Mflv_4369; fatty acid synthase, bacteria type: Mflv_2532.
11. (3R)-3-Hydroxyoctanoyl-[acyl-carrier protein] <=> trans-Oct-2-enoyl-[acp]. (3R)-3-Hydroxyoctanoyl-[acyl-carrier protein] <=> trans-Oct-2-enoyl-[acp] + H2O (R04537, EC 2.3.1.-). Catalysed by fatty acid synthase, bacteria type: Mflv_2532.
12. trans-Oct-2-enoyl-[acp] <=> Octanoyl-[acp]. Octanoyl-[acp] + NAD+ <=> trans-Oct-2-enoyl-[acp] + NADH + H+ (R04958, EC 1.3.1.9, 2.3.1.-). Catalysed by enoyl-[acyl-carrier protein] reductase II: Mflv_1222; fatty acid synthase, bacteria type: Mflv_2532.
13. Octanoyl-[acp] + Malonyl-[acyl-carrier protein] <=> 3-Oxodecanoyl-[acp]. Octanoyl-[acp] + Malonyl-[acyl-carrier protein] <=> 3-Oxodecanoyl-[acp] + CO2 + Acyl-carrier protein (R04960, EC 2.3.1.-). Catalysed by fatty acid synthase, bacteria type: Mflv_2532.
14. 3-Oxodecanoyl-[acp] <=> (3R)-3-Hydroxydecanoyl-[acyl-carrier protein]. (3R)-3-Hydroxydecanoyl-[acyl-carrier protein] + NADP+ <=> 3-Oxodecanoyl-[acp] + NADPH (R04534, EC 1.1.1.100, 2.3.1.-). Catalysed by 3-oxoacyl-[acyl-carrier protein] reductase: Mflv_0412, Mflv_1235, Mflv_1832, Mflv_2071, Mflv_2424, Mflv_4369; fatty acid synthase, bacteria type: Mflv_2532.
15. (3R)-3-Hydroxydecanoyl-[acyl-carrier protein] <=> trans-Dec-2-enoyl-[acp]. (3R)-3-Hydroxydecanoyl-[acyl-carrier protein] <=> trans-Dec-2-enoyl-[acp] + H2O (R04535, EC 2.3.1.-). Catalysed by fatty acid synthase, bacteria type: Mflv_2532.
16. trans-Dec-2-enoyl-[acp] <=> Decanoyl-[acp]. Decanoyl-[acp] + NAD+ <=> trans-Dec-2-enoyl-[acp] + NADH + H+ (R04961, EC 1.3.1.9, 2.3.1.-). Catalysed by enoyl-[acyl-carrier protein] reductase II: Mflv_1222; fatty acid synthase, bacteria type: Mflv_2532.
17. Decanoyl-[acp] + Malonyl-[acyl-carrier protein] <=> 3-Oxododecanoyl-[acp]. Decanoyl-[acp] + Malonyl-[acyl-carrier protein] <=> 3-Oxododecanoyl-[acp] + CO2 + Acyl-carrier protein (R04963, EC 2.3.1.-). Catalysed by fatty acid synthase, bacteria type: Mflv_2532.
18. 3-Oxododecanoyl-[acp] <=> (3R)-3-Hydroxydodecanoyl-[acyl-carrier protein]. (3R)-3-Hydroxydodecanoyl-[acyl-carrier protein] + NADP+ <=> 3-Oxododecanoyl-[acp] + NADPH + H+ (R04964, EC 1.1.1.100, 2.3.1.-). Catalysed by 3-oxoacyl-[acyl-carrier protein] reductase: Mflv_0412, Mflv_1235, Mflv_1832, Mflv_2071, Mflv_2424, Mflv_4369; fatty acid synthase, bacteria type: Mflv_2532.
19. (3R)-3-Hydroxydodecanoyl-[acyl-carrier protein] <=> trans-Dodec-2-enoyl-[acp]. (3R)-3-Hydroxydodecanoyl-[acyl-carrier protein] <=> trans-Dodec-2-enoyl-[acp] + H2O (R04965, EC 2.3.1.-). Catalysed by fatty acid synthase, bacteria type: Mflv_2532.
20. trans-Dodec-2-enoyl-[acp] <=> Dodecanoyl-[acyl-carrier protein]. Dodecanoyl-[acyl-carrier protein] + NAD+ <=> trans-Dodec-2-enoyl-[acp] + NADH + H+ (R04724, EC 1.3.1.9, 2.3.1.-). Catalysed by enoyl-[acyl-carrier protein] reductase II: Mflv_1222; fatty acid synthase, bacteria type: Mflv_2532.
21. Dodecanoyl-[acyl-carrier protein] + Malonyl-[acyl-carrier protein] <=> 3-Oxotetradecanoyl-[acp]. Dodecanoyl-[acyl-carrier protein] + Malonyl-[acyl-carrier protein] <=> 3-Oxotetradecanoyl-[acp] + CO2 + Acyl-carrier protein (R04726, EC 2.3.1.-). Catalysed by fatty acid synthase, bacteria type: Mflv_2532.
22. 3-Oxotetradecanoyl-[acp] <=> (3R)-3-Hydroxytetradecanoyl-[acyl-carrier protein]. (3R)-3-Hydroxytetradecanoyl-[acyl-carrier protein] + NADP+ <=> 3-Oxotetradecanoyl-[acp] + NADPH + H+ (R04566, EC 1.1.1.100, 2.3.1.-). Catalysed by 3-oxoacyl-[acyl-carrier protein] reductase: Mflv_0412, Mflv_1235, Mflv_1832, Mflv_2071, Mflv_2424, Mflv_4369; fatty acid synthase, bacteria type: Mflv_2532.
23. (3R)-3-Hydroxytetradecanoyl-[acyl-carrier protein] <=> trans-Tetradec-2-enoyl-[acp]. (3R)-3-Hydroxytetradecanoyl-[acyl-carrier protein] <=> trans-Tetradec-2-enoyl-[acp] + H2O (R04568, EC 2.3.1.-). Catalysed by fatty acid synthase, bacteria type: Mflv_2532.
24. trans-Tetradec-2-enoyl-[acp] <=> Tetradecanoyl-[acp]. Tetradecanoyl-[acp] + NAD+ <=> trans-Tetradec-2-enoyl-[acp] + NADH + H+ (R04966, EC 1.3.1.9, 2.3.1.-). Catalysed by enoyl-[acyl-carrier protein] reductase II: Mflv_1222; fatty acid synthase, bacteria type: Mflv_2532.
25. Tetradecanoyl-[acp] + Malonyl-[acyl-carrier protein] <=> 3-Oxohexadecanoyl-[acp]. Tetradecanoyl-[acp] + Malonyl-[acyl-carrier protein] <=> 3-Oxohexadecanoyl-[acp] + CO2 + Acyl-carrier protein (R04968, EC 2.3.1.-). Catalysed by fatty acid synthase, bacteria type: Mflv_2532.
26. 3-Oxohexadecanoyl-[acp] <=> (3R)-3-Hydroxypalmitoyl-[acyl-carrier protein]. (3R)-3-Hydroxypalmitoyl-[acyl-carrier protein] + NADP+ <=> 3-Oxohexadecanoyl-[acp] + NADPH + H+ (R04543, EC 1.1.1.100, 2.3.1.-). Catalysed by 3-oxoacyl-[acyl-carrier protein] reductase: Mflv_0412, Mflv_1235, Mflv_1832, Mflv_2071, Mflv_2424, Mflv_4369; fatty acid synthase, bacteria type: Mflv_2532.
27. (3R)-3-Hydroxypalmitoyl-[acyl-carrier protein] <=> trans-Hexadec-2-enoyl-[acp]. (3R)-3-Hydroxypalmitoyl-[acyl-carrier protein] <=> trans-Hexadec-2-enoyl-[acp] + H2O (R04544, EC 2.3.1.-). Catalysed by fatty acid synthase, bacteria type: Mflv_2532.
28. trans-Hexadec-2-enoyl-[acp] <=> Hexadecanoyl-[acp]. Hexadecanoyl-[acp] + NAD+ <=> trans-Hexadec-2-enoyl-[acp] + NADH + H+ (R04969, EC 1.3.1.9, 2.3.1.-). Catalysed by enoyl-[acyl-carrier protein] reductase II: Mflv_1222; fatty acid synthase, bacteria type: Mflv_2532.

beta-Oxidation (module M00087, complete in this genome)
1. Palmitoyl-CoA <=> trans-Hexadec-2-enoyl-CoA. Palmitoyl-CoA + FAD <=> trans-Hexadec-2-enoyl-CoA + FADH2 (R01279, EC 1.3.3.6, 1.3.8.7, 1.3.8.8). Catalysed by acyl-CoA oxidase: Mflv_2726; acyl-CoA dehydrogenase: Mflv_0398, Mflv_0734, Mflv_1095, Mflv_1884, Mflv_2442, Mflv_2446, Mflv_2451, Mflv_3829, Mflv_4456, Mflv_4468, Mflv_4558, Mflv_4612, Mflv_5167; long-chain-acyl-CoA dehydrogenase: Mflv_2118, Mflv_4601.
2. trans-Hexadec-2-enoyl-CoA <=> (S)-3-Hydroxyhexadecanoyl-CoA. (S)-3-Hydroxyhexadecanoyl-CoA <=> trans-Hexadec-2-enoyl-CoA + H2O (R04738, EC 4.2.1.17). Catalysed by enoyl-CoA hydratase: Mflv_2036, Mflv_2557, Mflv_3669, Mflv_4270; 3-hydroxyacyl-CoA dehydrogenase / enoyl-CoA hydratase / 3-hydroxybutyryl-CoA epimerase: Mflv_1692.
3. (S)-3-Hydroxyhexadecanoyl-CoA <=> 3-Oxopalmitoyl-CoA. (S)-3-Hydroxyhexadecanoyl-CoA + NAD+ <=> 3-Oxopalmitoyl-CoA + NADH + H+ (R04737, EC 1.1.1.35). Catalysed by 3-hydroxyacyl-CoA dehydrogenase / enoyl-CoA hydratase / 3-hydroxybutyryl-CoA epimerase: Mflv_1692.
4. 3-Oxopalmitoyl-CoA <=> Tetradecanoyl-CoA + Acetyl-CoA. Tetradecanoyl-CoA + Acetyl-CoA <=> CoA + 3-Oxopalmitoyl-CoA (R03991, EC 2.3.1.16). Catalysed by acetyl-CoA acyltransferase: Mflv_1484, Mflv_1507, Mflv_4356, Mflv_2025, Mflv_2116, Mflv_2445, Mflv_3782.
5. Tetradecanoyl-CoA <=> trans-Tetradec-2-enoyl-CoA. Tetradecanoyl-CoA + FAD <=> trans-Tetradec-2-enoyl-CoA + FADH2 (R03990, EC 1.3.3.6, 1.3.8.7, 1.3.8.8). Catalysed by acyl-CoA oxidase: Mflv_2726; acyl-CoA dehydrogenase: Mflv_0398, Mflv_0734, Mflv_1095, Mflv_1884, Mflv_2442, Mflv_2446, Mflv_2451, Mflv_3829, Mflv_4456, Mflv_4468, Mflv_4558, Mflv_4612, Mflv_5167; long-chain-acyl-CoA dehydrogenase: Mflv_2118, Mflv_4601.
6. trans-Tetradec-2-enoyl-CoA <=> (S)-3-Hydroxytetradecanoyl-CoA. (S)-3-Hydroxytetradecanoyl-CoA <=> trans-Tetradec-2-enoyl-CoA + H2O (R04740, EC 4.2.1.17). Catalysed by enoyl-CoA hydratase: Mflv_2036, Mflv_2557, Mflv_3669, Mflv_4270; 3-hydroxyacyl-CoA dehydrogenase / enoyl-CoA hydratase / 3-hydroxybutyryl-CoA epimerase: Mflv_1692.
7. (S)-3-Hydroxytetradecanoyl-CoA <=> 3-Oxotetradecanoyl-CoA. (S)-3-Hydroxytetradecanoyl-CoA + NAD+ <=> 3-Oxotetradecanoyl-CoA + NADH (R04739, EC 1.1.1.35). Catalysed by 3-hydroxyacyl-CoA dehydrogenase / enoyl-CoA hydratase / 3-hydroxybutyryl-CoA epimerase: Mflv_1692.
8. 3-Oxotetradecanoyl-CoA <=> Lauroyl-CoA + Acetyl-CoA. Lauroyl-CoA + Acetyl-CoA <=> CoA + 3-Oxotetradecanoyl-CoA (R03858, EC 2.3.1.16). Catalysed by acetyl-CoA acyltransferase: Mflv_1484, Mflv_1507, Mflv_4356, Mflv_2025, Mflv_2116, Mflv_2445, Mflv_3782.
9. Lauroyl-CoA <=> 2-trans-Dodecenoyl-CoA. Lauroyl-CoA + FAD <=> 2-trans-Dodecenoyl-CoA + FADH2 (R03857, EC 1.3.3.6, 1.3.8.7, 1.3.8.8). Catalysed by acyl-CoA oxidase: Mflv_2726; acyl-CoA dehydrogenase: Mflv_0398, Mflv_0734, Mflv_1095, Mflv_1884, Mflv_2442, Mflv_2446, Mflv_2451, Mflv_3829, Mflv_4456, Mflv_4468, Mflv_4558, Mflv_4612, Mflv_5167; long-chain-acyl-CoA dehydrogenase: Mflv_2118, Mflv_4601.
10. 2-trans-Dodecenoyl-CoA <=> (S)-3-Hydroxydodecanoyl-CoA. (S)-3-Hydroxydodecanoyl-CoA <=> 2-trans-Dodecenoyl-CoA + H2O (R04170, EC 4.2.1.17). Catalysed by enoyl-CoA hydratase: Mflv_2036, Mflv_2557, Mflv_3669, Mflv_4270; 3-hydroxyacyl-CoA dehydrogenase / enoyl-CoA hydratase / 3-hydroxybutyryl-CoA epimerase: Mflv_1692.
11. (S)-3-Hydroxydodecanoyl-CoA <=> 3-Oxododecanoyl-CoA. (S)-3-Hydroxydodecanoyl-CoA + NAD+ <=> 3-Oxododecanoyl-CoA + NADH + H+ (R04741, EC 1.1.1.35). Catalysed by 3-hydroxyacyl-CoA dehydrogenase / enoyl-CoA hydratase / 3-hydroxybutyryl-CoA epimerase: Mflv_1692.
12. 3-Oxododecanoyl-CoA <=> Decanoyl-CoA + Acetyl-CoA. Decanoyl-CoA + Acetyl-CoA <=> CoA + 3-Oxododecanoyl-CoA (R04742, EC 2.3.1.16). Catalysed by acetyl-CoA acyltransferase: Mflv_1484, Mflv_1507, Mflv_4356, Mflv_2025, Mflv_2116, Mflv_2445, Mflv_3782.
13. Decanoyl-CoA <=> trans-Dec-2-enoyl-CoA. Decanoyl-CoA + FAD <=> trans-Dec-2-enoyl-CoA + FADH2 (R04754, EC 1.3.3.6, 1.3.8.7, 1.3.8.8). Catalysed by acyl-CoA oxidase: Mflv_2726; acyl-CoA dehydrogenase: Mflv_0398, Mflv_0734, Mflv_1095, Mflv_1884, Mflv_2442, Mflv_2446, Mflv_2451, Mflv_3829, Mflv_4456, Mflv_4468, Mflv_4558, Mflv_4612, Mflv_5167; long-chain-acyl-CoA dehydrogenase: Mflv_2118, Mflv_4601.
14. trans-Dec-2-enoyl-CoA <=> (S)-Hydroxydecanoyl-CoA. (S)-Hydroxydecanoyl-CoA <=> trans-Dec-2-enoyl-CoA + H2O (R04744, EC 4.2.1.17). Catalysed by enoyl-CoA hydratase: Mflv_2036, Mflv_2557, Mflv_3669, Mflv_4270; 3-hydroxyacyl-CoA dehydrogenase / enoyl-CoA hydratase / 3-hydroxybutyryl-CoA epimerase: Mflv_1692.
15. (S)-Hydroxydecanoyl-CoA <=> 3-Oxodecanoyl-CoA. Reaction R04743. No gene is listed for this step.
16. 3-Oxodecanoyl-CoA <=> Octanoyl-CoA + Acetyl-CoA. Octanoyl-CoA + Acetyl-CoA <=> CoA + 3-Oxodecanoyl-CoA (R03778, EC 2.3.1.16). Catalysed by acetyl-CoA acyltransferase: Mflv_1484, Mflv_1507, Mflv_4356, Mflv_2025, Mflv_2116, Mflv_2445, Mflv_3782.
17. Octanoyl-CoA <=> trans-Oct-2-enoyl-CoA. Octanoyl-CoA + FAD <=> trans-Oct-2-enoyl-CoA + FADH2 (R03777, EC 1.3.3.6, 1.3.8.7, 1.3.8.8). Catalysed by acyl-CoA oxidase: Mflv_2726; acyl-CoA dehydrogenase: Mflv_0398, Mflv_0734, Mflv_1095, Mflv_1884, Mflv_2442, Mflv_2446, Mflv_2451, Mflv_3829, Mflv_4456, Mflv_4468, Mflv_4558, Mflv_4612, Mflv_5167; long-chain-acyl-CoA dehydrogenase: Mflv_2118, Mflv_4601.
18. trans-Oct-2-enoyl-CoA <=> (S)-3-Hydroxyoctanoyl-CoA. (S)-3-Hydroxyoctanoyl-CoA <=> trans-Oct-2-enoyl-CoA + H2O (R04746, EC 4.2.1.17). Catalysed by enoyl-CoA hydratase: Mflv_2036, Mflv_2557, Mflv_3669, Mflv_4270; 3-hydroxyacyl-CoA dehydrogenase / enoyl-CoA hydratase / 3-hydroxybutyryl-CoA epimerase: Mflv_1692.
19. (S)-3-Hydroxyoctanoyl-CoA <=> 3-Oxooctanoyl-CoA. (S)-3-Hydroxyoctanoyl-CoA + NAD+ <=> 3-Oxooctanoyl-CoA + NADH + H+ (R04745, EC 1.1.1.35). Catalysed by 3-hydroxyacyl-CoA dehydrogenase / enoyl-CoA hydratase / 3-hydroxybutyryl-CoA epimerase: Mflv_1692.
20. 3-Oxooctanoyl-CoA <=> Hexanoyl-CoA + Acetyl-CoA. Hexanoyl-CoA + Acetyl-CoA <=> CoA + 3-Oxooctanoyl-CoA (R04747, EC 2.3.1.16). Catalysed by acetyl-CoA acyltransferase: Mflv_1484, Mflv_1507, Mflv_4356, Mflv_2025, Mflv_2116, Mflv_2445, Mflv_3782.
21. Hexanoyl-CoA <=> trans-Hex-2-enoyl-CoA. Hexanoyl-CoA + FAD <=> trans-Hex-2-enoyl-CoA + FADH2 (R04751, EC 1.3.3.6, 1.3.8.7, 1.3.8.8). Catalysed by acyl-CoA oxidase: Mflv_2726; acyl-CoA dehydrogenase: Mflv_0398, Mflv_0734, Mflv_1095, Mflv_1884, Mflv_2442, Mflv_2446, Mflv_2451, Mflv_3829, Mflv_4456, Mflv_4468, Mflv_4558, Mflv_4612, Mflv_5167; long-chain-acyl-CoA dehydrogenase: Mflv_2118, Mflv_4601.
22. trans-Hex-2-enoyl-CoA <=> (S)-Hydroxyhexanoyl-CoA. (S)-Hydroxyhexanoyl-CoA <=> trans-Hex-2-enoyl-CoA + H2O (R04749, EC 4.2.1.17). Catalysed by enoyl-CoA hydratase: Mflv_2036, Mflv_2557, Mflv_3669, Mflv_4270; 3-hydroxyacyl-CoA dehydrogenase / enoyl-CoA hydratase / 3-hydroxybutyryl-CoA epimerase: Mflv_1692.
23. (S)-Hydroxyhexanoyl-CoA <=> 3-Oxohexanoyl-CoA. (S)-Hydroxyhexanoyl-CoA + NAD+ <=> 3-Oxohexanoyl-CoA + NADH + H+ (R04748, EC 1.1.1.35). Catalysed by 3-hydroxyacyl-CoA dehydrogenase / enoyl-CoA hydratase / 3-hydroxybutyryl-CoA epimerase: Mflv_1692.
24. 3-Oxohexanoyl-CoA <=> Butanoyl-CoA + Acetyl-CoA. Acetyl-CoA + Butanoyl-CoA <=> CoA + 3-Oxohexanoyl-CoA (R01177, EC 2.3.1.16, 2.3.1.9). Catalysed by acetyl-CoA C-acetyltransferase: Mflv_0411, Mflv_1347, Mflv_1484, Mflv_1507, Mflv_1536, Mflv_1691, Mflv_1808, Mflv_1869, Mflv_2040, Mflv_2340, Mflv_2505, Mflv_3340, Mflv_4356, Mflv_4368, Mflv_4625; acetyl-CoA acyltransferase: Mflv_1484, Mflv_1507, Mflv_4356, Mflv_2025, Mflv_2116, Mflv_2445, Mflv_3782.
25. Butanoyl-CoA <=> Crotonoyl-CoA. Butanoyl-CoA + FAD <=> FADH2 + Crotonoyl-CoA (R01175, EC 1.3.3.6, 1.3.8.7). Catalysed by acyl-CoA oxidase: Mflv_2726; acyl-CoA dehydrogenase: Mflv_0398, Mflv_0734, Mflv_1095, Mflv_1884, Mflv_2442, Mflv_2446, Mflv_2451, Mflv_3829, Mflv_4456, Mflv_4468, Mflv_4558, Mflv_4612, Mflv_5167.
26. Crotonoyl-CoA <=> (S)-3-Hydroxybutanoyl-CoA. (S)-3-Hydroxybutanoyl-CoA <=> Crotonoyl-CoA + H2O (R03026, EC 4.2.1.17). Catalysed by enoyl-CoA hydratase: Mflv_2036, Mflv_2557, Mflv_3669, Mflv_4270; 3-hydroxyacyl-CoA dehydrogenase / enoyl-CoA hydratase / 3-hydroxybutyryl-CoA epimerase: Mflv_1692.
27. (S)-3-Hydroxybutanoyl-CoA <=> Acetoacetyl-CoA. (S)-3-Hydroxybutanoyl-CoA + NAD+ <=> Acetoacetyl-CoA + NADH + H+ (R01975, EC 1.1.1.35). Catalysed by 3-hydroxyacyl-CoA dehydrogenase / enoyl-CoA hydratase / 3-hydroxybutyryl-CoA epimerase: Mflv_1692.
28. Acetoacetyl-CoA <=> Acetyl-CoA. 2 Acetyl-CoA <=> CoA + Acetoacetyl-CoA (R00238, EC 2.3.1.16, 2.3.1.9). Catalysed by acetyl-CoA C-acetyltransferase: Mflv_0411, Mflv_1347, Mflv_1484, Mflv_1507, Mflv_1536, Mflv_1691, Mflv_1808, Mflv_1869, Mflv_2040, Mflv_2340, Mflv_2505, Mflv_3340, Mflv_4356, Mflv_4368, Mflv_4625; acetyl-CoA acyltransferase: Mflv_1484, Mflv_1507, Mflv_4356, Mflv_2025, Mflv_2116, Mflv_2445, Mflv_3782.

Citrate cycle (TCA cycle, Krebs cycle) (module M00009, complete in this genome)
1. Acetyl-CoA + Oxaloacetate <=> Citrate. Citrate + CoA <=> Acetyl-CoA + H2O + Oxaloacetate (R00351, EC 2.3.3.1). Catalysed by citrate synthase: Mflv_1726, Mflv_1729.
2. Citrate <=> Isocitrate. Citrate <=> cis-Aconitate + H2O (R01325, EC 4.2.1.3). Catalysed by aconitate hydratase: Mflv_3665. Then: Isocitrate <=> cis-Aconitate + H2O (R01900, EC 4.2.1.3). Catalysed by aconitate hydratase: Mflv_3665. Alternatively: Citrate <=> Isocitrate (R01324, EC 4.2.1.3). Catalysed by aconitate hydratase: Mflv_3665.
3. Isocitrate <=> 2-Oxoglutarate. Isocitrate + NADP+ <=> Oxalosuccinate + NADPH + H+ (R01899, EC 1.1.1.42). Catalysed by isocitrate dehydrogenase: Mflv_3455. Then: Oxalosuccinate <=> 2-Oxoglutarate + CO2 (R00268, EC 1.1.1.42). Catalysed by isocitrate dehydrogenase: Mflv_3455. Alternatively: Isocitrate + NADP+ <=> 2-Oxoglutarate + CO2 + NADPH + H+ (R00267, EC 1.1.1.42). Catalysed by isocitrate dehydrogenase: Mflv_3455.
4. 2-Oxoglutarate + Enzyme N6-(lipoyl)lysine => [Dihydrolipoyllysine-residue succinyltransferase] S-succinyldihydrolipoyllysine. 2-Oxoglutarate + Thiamin diphosphate <=> 3-Carboxy-1-hydroxypropyl-ThPP + CO2 (R00621, EC 1.2.4.2). Catalysed by multifunctional 2-oxoglutarate metabolism enzyme: Mflv_2218. Then: 3-Carboxy-1-hydroxypropyl-ThPP + Enzyme N6-(lipoyl)lysine <=> [Dihydrolipoyllysine-residue succinyltransferase] S-succinyldihydrolipoyllysine + Thiamin diphosphate (R03316, EC 1.2.4.2). Catalysed by multifunctional 2-oxoglutarate metabolism enzyme: Mflv_2218. Alternatively: 2-Oxoglutarate + Enzyme N6-(lipoyl)lysine <=> [Dihydrolipoyllysine-residue succinyltransferase] S-succinyldihydrolipoyllysine + CO2 (R01700, EC 1.2.4.2). Catalysed by multifunctional 2-oxoglutarate metabolism enzyme: Mflv_2218.
5. [Dihydrolipoyllysine-residue succinyltransferase] S-succinyldihydrolipoyllysine => Succinyl-CoA + Enzyme N6-(dihydrolipoyl)lysine. Succinyl-CoA + Enzyme N6-(dihydrolipoyl)lysine <=> CoA + [Dihydrolipoyllysine-residue succinyltransferase] S-succinyldihydrolipoyllysine (R02570, EC 2.3.1.61). Catalysed by multifunctional 2-oxoglutarate metabolism enzyme: Mflv_2218.
6. Enzyme N6-(dihydrolipoyl)lysine <=> Enzyme N6-(lipoyl)lysine. Enzyme N6-(dihydrolipoyl)lysine + NAD+ <=> Enzyme N6-(lipoyl)lysine + NADH + H+ (R07618, EC 1.8.1.4). Catalysed by dihydrolipoyl dehydrogenase: Mflv_0114.
* Alternative to steps 4-5: 2-Oxoglutarate <=> Succinyl-CoA. 2 Reduced ferredoxin + Succinyl-CoA + CO2 + 2 H+ <=> 2 Oxidized ferredoxin + 2-Oxoglutarate + CoA (R01197, EC 1.2.7.11, 1.2.7.3). Catalysed by 2-oxoglutarate/2-oxoacid ferredoxin oxidoreductase subunit alpha: Mflv_2616; 2-oxoglutarate/2-oxoacid ferredoxin oxidoreductase subunit beta: Mflv_2617.
7. Succinyl-CoA <=> Succinate. ATP + Succinate + CoA <=> ADP + Orthophosphate + Succinyl-CoA (R00405, EC 6.2.1.5). Catalysed by succinyl-CoA synthetase alpha subunit: Mflv_1866; succinyl-CoA synthetase beta subunit: Mflv_1865.
8. Succinate <=> Fumarate. Quinone + Succinate <=> Hydroquinone + Fumarate (R02164, EC 1.3.5.1). Catalysed by succinate dehydrogenase flavoprotein subunit: Mflv_0394, Mflv_0571, Mflv_0669, Mflv_4846; succinate dehydrogenase iron-sulfur subunit: Mflv_0395, Mflv_4847; succinate dehydrogenase cytochrome b subunit: Mflv_4844; succinate dehydrogenase membrane anchor subunit: Mflv_4845.
9. Fumarate <=> (S)-Malate. (S)-Malate <=> Fumarate + H2O (R01082, EC 4.2.1.2). Catalysed by fumarate hydratase, class II: Mflv_2065.
10. (S)-Malate <=> Oxaloacetate. (S)-Malate + NAD+ <=> Oxaloacetate + NADH + H+ (R00342, EC 1.1.1.37). Catalysed by malate dehydrogenase: Mflv_3339. Alternatively: (S)-Malate + Quinone <=> Oxaloacetate + Hydroquinone (R00361, EC 1.1.5.4). Catalysed by malate dehydrogenase (quinone): Mflv_4052.

De novo purine biosynthesis, PRPP + glutamine => IMP (module M00048, complete in this genome)
1. 5-Phospho-alpha-D-ribose 1-diphosphate + L-Glutamine <=> 5-Phosphoribosylamine. 5-Phosphoribosylamine + Diphosphate + L-Glutamate <=> L-Glutamine + 5-Phospho-alpha-D-ribose 1-diphosphate + H2O (R01072, EC 2.4.2.14). Catalysed by amidophosphoribosyltransferase: Mflv_1634.
2. 5-Phosphoribosylamine <=> 5'-Phosphoribosylglycinamide. ATP + 5-Phosphoribosylamine + Glycine <=> ADP + Orthophosphate + 5'-Phosphoribosylglycinamide (R04144, EC 6.3.4.13). Catalysed by phosphoribosylamine---glycine ligase: Mflv_1608.
3. 5'-Phosphoribosylglycinamide <=> 5'-Phosphoribosyl-N-formylglycinamide. 10-Formyltetrahydrofolate + 5'-Phosphoribosylglycinamide <=> Tetrahydrofolate + 5'-Phosphoribosyl-N-formylglycinamide (R04325, EC 2.1.2.2). Catalysed by phosphoribosylglycinamide formyltransferase 1: Mflv_1874. Alternatively: Formate + ATP + 5'-Phosphoribosylglycinamide <=> ADP + Orthophosphate + 5'-Phosphoribosyl-N-formylglycinamide (R06974, EC 6.3.1.21). Catalysed by phosphoribosylglycinamide formyltransferase 2: Mflv_0222, Mflv_2039.
4. 5'-Phosphoribosyl-N-formylglycinamide <=> 2-(Formamido)-N1-(5'-phosphoribosyl)acetamidine. ATP + 5'-Phosphoribosyl-N-formylglycinamide + L-Glutamine + H2O <=> ADP + Orthophosphate + 2-(Formamido)-N1-(5'-phosphoribosyl)acetamidine + L-Glutamate (R04463, EC 6.3.5.3). Catalysed by phosphoribosylformylglycinamidine synthase subunit PurS: Mflv_1624; phosphoribosylformylglycinamidine synthase subunit PurQ / glutaminase: Mflv_1625; phosphoribosylformylglycinamidine synthase subunit PurL: Mflv_1630.
5. 2-(Formamido)-N1-(5'-phosphoribosyl)acetamidine <=> Aminoimidazole ribotide. ATP + 2-(Formamido)-N1-(5'-phosphoribosyl)acetamidine <=> ADP + Orthophosphate + Aminoimidazole ribotide (R04208, EC 6.3.3.1). Catalysed by phosphoribosylformylglycinamidine cyclo-ligase: Mflv_1636.
6. Aminoimidazole ribotide <=> 5-Carboxyamino-1-(5-phospho-D-ribosyl)imidazole. ATP + Aminoimidazole ribotide + HCO3- <=> ADP + Orthophosphate + 5-Carboxyamino-1-(5-phospho-D-ribosyl)imidazole (R07404, EC 6.3.4.18). Catalysed by 5-(carboxyamino)imidazole ribonucleotide synthase: Mflv_4747.
7. 5-Carboxyamino-1-(5-phospho-D-ribosyl)imidazole <=> 1-(5-Phospho-D-ribosyl)-5-amino-4-imidazolecarboxylate (R07405, EC 5.4.99.18). Catalysed by 5-(carboxyamino)imidazole ribonucleotide mutase: Mflv_4746.
8. 1-(5-Phospho-D-ribosyl)-5-amino-4-imidazolecarboxylate <=> 1-(5'-Phosphoribosyl)-5-amino-4-(N-succinocarboxamide)-imidazole. ATP + 1-(5-Phospho-D-ribosyl)-5-amino-4-imidazolecarboxylate + L-Aspartate <=> ADP + Orthophosphate + 1-(5'-Phosphoribosyl)-5-amino-4-(N-succinocarboxamide)-imidazole (R04591, EC 6.3.2.6). Catalysed by phosphoribosylaminoimidazole-succinocarboxamide synthase: Mflv_1616.
9. 1-(5'-Phosphoribosyl)-5-amino-4-(N-succinocarboxamide)-imidazole <=> 1-(5'-Phosphoribosyl)-5-amino-4-imidazolecarboxamide. 1-(5'-Phosphoribosyl)-5-amino-4-(N-succinocarboxamide)-imidazole <=> Fumarate + 1-(5'-Phosphoribosyl)-5-amino-4-imidazolecarboxamide (R04559, EC 4.3.2.2). Catalysed by adenylosuccinate lyase: Mflv_1613.
10. 1-(5'-Phosphoribosyl)-5-amino-4-imidazolecarboxamide <=> 1-(5'-Phosphoribosyl)-5-formamido-4-imidazolecarboxamide. 10-Formyltetrahydrofolate + 1-(5'-Phosphoribosyl)-5-amino-4-imidazolecarboxamide <=> Tetrahydrofolate + 1-(5'-Phosphoribosyl)-5-formamido-4-imidazolecarboxamide (R04560, EC 2.1.2.3). Catalysed by phosphoribosylaminoimidazolecarboxamide formyltransferase / IMP cyclohydrolase: Mflv_1875.
11. 1-(5'-Phosphoribosyl)-5-formamido-4-imidazolecarboxamide <=> IMP. IMP + H2O <=> 1-(5'-Phosphoribosyl)-5-formamido-4-imidazolecarboxamide (R01127, EC 3.5.4.10). Catalysed by phosphoribosylaminoimidazolecarboxamide formyltransferase / IMP cyclohydrolase: Mflv_1875.

Pentose phosphate pathway (Pentose phosphate cycle) (module M00004, complete in this genome)
1. beta-D-Glucose 6-phosphate <=> D-Glucono-1,5-lactone 6-phosphate. beta-D-Glucose 6-phosphate + NADP+ <=> D-Glucono-1,5-lactone 6-phosphate + NADPH + H+ (R02736, EC 1.1.1.363, 1.1.1.49). Catalysed by glucose-6-phosphate 1-dehydrogenase: Mflv_0266, Mflv_3694, Mflv_4263. Alternatively: beta-D-Glucose 6-phosphate + NAD+ <=> D-Glucono-1,5-lactone 6-phosphate + NADH + H+ (R10907, EC 1.1.1.363). Catalysed by glucose-6-phosphate 1-dehydrogenase: Mflv_0266, Mflv_3694, Mflv_4263.
2. D-Glucono-1,5-lactone 6-phosphate <=> 6-Phospho-D-gluconate. D-Glucono-1,5-lactone 6-phosphate + H2O <=> 6-Phospho-D-gluconate (R02035, EC 3.1.1.31). Catalysed by 6-phosphogluconolactonase: Mflv_3696.
3. 6-Phospho-D-gluconate <=> D-Ribulose 5-phosphate. 6-Phospho-D-gluconate + NADP+ <=> D-Ribulose 5-phosphate + CO2 + NADPH + H+ (R01528, EC 1.1.1.44). Catalysed by 6-phosphogluconate dehydrogenase: Mflv_0825, Mflv_3359. Alternatively: 6-Phospho-D-gluconate + NAD+ <=> D-Ribulose 5-phosphate + CO2 + NADH + H+ (R10221, EC 1.1.1.343). Catalysed by 6-phosphogluconate dehydrogenase: Mflv_0825, Mflv_3359.
4. D-Ribulose 5-phosphate <=> D-Xylulose 5-phosphate (R01529, EC 5.1.3.1). Catalysed by ribulose-phosphate 3-epimerase: Mflv_3728.
5. From the product of step 3: D-Ribulose 5-phosphate <=> D-Ribose 5-phosphate. D-Ribose 5-phosphate <=> D-Ribulose 5-phosphate (R01056, EC 5.3.1.6). Catalysed by ribose 5-phosphate isomerase B: Mflv_2581.
6. D-Ribose 5-phosphate + D-Xylulose 5-phosphate <=> Sedoheptulose 7-phosphate + D-Glyceraldehyde 3-phosphate. Sedoheptulose 7-phosphate + D-Glyceraldehyde 3-phosphate <=> D-Ribose 5-phosphate + D-Xylulose 5-phosphate (R01641, EC 2.2.1.1). Catalysed by transketolase: Mflv_3692.
7. Sedoheptulose 7-phosphate + D-Glyceraldehyde 3-phosphate <=> D-Erythrose 4-phosphate + D-Fructose 6-phosphate (R08575, EC 2.2.1.2). Catalysed by transaldolase: Mflv_3693.
8. D-Erythrose 4-phosphate + D-Xylulose 5-phosphate <=> D-Fructose 6-phosphate + D-Glyceraldehyde 3-phosphate. D-Fructose 6-phosphate + D-Glyceraldehyde 3-phosphate <=> D-Erythrose 4-phosphate + D-Xylulose 5-phosphate (R01067, EC 2.2.1.1). Catalysed by transketolase: Mflv_3692.
9. D-Fructose 6-phosphate <=> alpha-D-Glucose 6-phosphate. alpha-D-Glucose 6-phosphate <=> D-Fructose 6-phosphate (R13199, EC 5.3.1.9). Catalysed by glucose-6-phosphate isomerase: Mflv_1857.
10. alpha-D-Glucose 6-phosphate <=> beta-D-Glucose 6-phosphate (R02739, EC 5.3.1.9). Catalysed by glucose-6-phosphate isomerase: Mflv_1857.

Valine/isoleucine biosynthesis, pyruvate => valine / 2-oxobutanoate => isoleucine (module M00019, complete in this genome)
1. Pyruvate <=> (S)-2-Acetolactate. (S)-2-Acetolactate + CO2 <=> 2 Pyruvate (R00226, EC 2.2.1.6). Catalysed by acetolactate synthase I/II/III large subunit: Mflv_1545, Mflv_4239; acetolactate synthase I/III small subunit: Mflv_4238.
2. (S)-2-Acetolactate <=> 3-Hydroxy-3-methyl-2-oxobutanoic acid (R05071, EC 1.1.1.86). Catalysed by ketol-acid reductoisomerase: Mflv_4237.
3. 3-Hydroxy-3-methyl-2-oxobutanoic acid => (R)-2,3-Dihydroxy-3-methylbutanoate. (R)-2,3-Dihydroxy-3-methylbutanoate + NADP+ <=> 3-Hydroxy-3-methyl-2-oxobutanoic acid + NADPH + H+ (R04440, EC 1.1.1.86). Catalysed by ketol-acid reductoisomerase: Mflv_4237.
* Alternative to steps 2-3: (S)-2-Acetolactate => (R)-2,3-Dihydroxy-3-methylbutanoate. (R)-2,3-Dihydroxy-3-methylbutanoate + NADP+ <=> (S)-2-Acetolactate + NADPH + H+ (R04439, EC 1.1.1.86). Catalysed by ketol-acid reductoisomerase: Mflv_4237.
4. (R)-2,3-Dihydroxy-3-methylbutanoate <=> 3-Methyl-2-oxobutanoic acid. (R)-2,3-Dihydroxy-3-methylbutanoate <=> 3-Methyl-2-oxobutanoic acid + H2O (R04441, EC 4.2.1.9). Catalysed by dihydroxy-acid dehydratase: Mflv_0486, Mflv_5171.
5. 3-Methyl-2-oxobutanoic acid <=> L-Valine. L-Valine + 2-Oxoglutarate <=> 3-Methyl-2-oxobutanoic acid + L-Glutamate (R01214, EC 2.6.1.42). Catalysed by branched-chain amino acid aminotransferase: Mflv_2940.
6. New starting compound: 2-Oxobutanoate <=> (S)-2-Aceto-2-hydroxybutanoate. Pyruvate + 2-Oxobutanoate <=> (S)-2-Aceto-2-hydroxybutanoate + CO2 (R08648, EC 2.2.1.6). Catalysed by acetolactate synthase I/II/III large subunit: Mflv_1545, Mflv_4239; acetolactate synthase I/III small subunit: Mflv_4238.
7. (S)-2-Aceto-2-hydroxybutanoate <=> (R)-3-Hydroxy-3-methyl-2-oxopentanoate (R05069, EC 1.1.1.86). Catalysed by ketol-acid reductoisomerase: Mflv_4237.
